A KEGG organism pathway
Organism: Pseudomonas aeruginosa PA1 (Prokaryotes > Bacteria > other Gammaproteobacteria > Pseudomonas) (part 5 of 11)
Projected from a reference pathway through KEGG orthologs, so not all of it need apply to this organism.

[Reaction sequence 49]
(3) S-Adenosyl-L-homocysteine <=> L-Homocysteine. S-Adenosyl-L-homocysteine + H2O <=> Adenosine + L-Homocysteine (R00192, EC 3.13.2.1). Catalysed by adenosylhomocysteinase: PA1S_02190.
(4) L-Serine + L-Homocysteine <=> L-Cystathionine. L-Serine + L-Homocysteine <=> L-Cystathionine + H2O (R01290, EC 4.2.1.22). Catalysed by cystathionine beta-synthase: PA1S_02025.

[Reaction sequence 50]
(1) IMP <=> N6-(1,2-Dicarboxyethyl)-AMP. GTP + IMP + L-Aspartate <=> GDP + Orthophosphate + N6-(1,2-Dicarboxyethyl)-AMP (R01135, EC 6.3.4.4). Catalysed by adenylosuccinate synthase: PA1S_26800.
(2) N6-(1,2-Dicarboxyethyl)-AMP <=> AMP. N6-(1,2-Dicarboxyethyl)-AMP <=> Fumarate + AMP (R01083, EC 4.3.2.2). Catalysed by adenylosuccinate lyase: PA1S_12460.
(3) AMP <=> ADP. ATP + AMP <=> 2 ADP (R00127, EC 2.7.4.3). Catalysed by adenylate kinase: PA1S_06665.
(4) ADP <=> ATP. ATP + NDP <=> ADP + Nucleoside triphosphate (R00331, EC 2.7.4.6). Catalysed by nucleoside-diphosphate kinase: PA1S_06020.

[Reaction sequence 51]
(1) D-Ribulose 5-phosphate <=> D-Arabinose 5-phosphate. D-Arabinose 5-phosphate <=> D-Ribulose 5-phosphate (R01530, EC 5.3.1.13). Catalysed by arabinose-5-phosphate isomerase: PA1S_24185.
(2) D-Arabinose 5-phosphate <=> 3-Deoxy-D-manno-octulosonate 8-phosphate. 3-Deoxy-D-manno-octulosonate 8-phosphate + Orthophosphate <=> Phosphoenolpyruvate + D-Arabinose 5-phosphate + H2O (R03254, EC 2.5.1.55). Catalysed by 2-dehydro-3-deoxyphosphooctonate aldolase (KDO 8-P synthase): PA1S_07230.
(3) 3-Deoxy-D-manno-octulosonate 8-phosphate <=> 3-Deoxy-D-manno-octulosonate. 3-Deoxy-D-manno-octulosonate 8-phosphate + H2O <=> 3-Deoxy-D-manno-octulosonate + Orthophosphate (R03350, EC 3.1.3.45). Catalysed by 3-deoxy-D-manno-octulosonate 8-phosphate phosphatase (KDO 8-P phosphatase): PA1S_24190.
(4) 3-Deoxy-D-manno-octulosonate <=> CMP-3-deoxy-D-manno-octulosonate. CTP + 3-Deoxy-D-manno-octulosonate <=> Diphosphate + CMP-3-deoxy-D-manno-octulosonate (R03351, EC 2.7.7.38). Catalysed by 3-deoxy-manno-octulosonate cytidylyltransferase (CMP-KDO synthetase): PA1S_10500, PA1S_20465.

[Reaction sequence 52]
(1) beta-D-Glucose 6-phosphate <=> D-Glucono-1,5-lactone 6-phosphate. beta-D-Glucose 6-phosphate + NADP+ <=> D-Glucono-1,5-lactone 6-phosphate + NADPH + H+ (R02736, EC 1.1.1.363, 1.1.1.49). Catalysed by glucose-6-phosphate 1-dehydrogenase: PA1S_09465, PA1S_29380.
(2) D-Glucono-1,5-lactone 6-phosphate <=> 6-Phospho-D-gluconate. D-Glucono-1,5-lactone 6-phosphate + H2O <=> 6-Phospho-D-gluconate (R02035, EC 3.1.1.31). Catalysed by 6-phosphogluconolactonase: PA1S_09470; 6-phosphogluconolactonase: PA1S_03800.
(3) 6-Phospho-D-gluconate <=> 2-Dehydro-3-deoxy-6-phospho-D-gluconate. 6-Phospho-D-gluconate <=> 2-Dehydro-3-deoxy-6-phospho-D-gluconate + H2O (R02036, EC 4.2.1.12). Catalysed by phosphogluconate dehydratase: PA1S_09410.
(4) 2-Dehydro-3-deoxy-6-phospho-D-gluconate <=> D-Glyceraldehyde 3-phosphate + Pyruvate (R05605, EC 4.1.2.14). Catalysed by 2-dehydro-3-deoxyphosphogluconate aldolase / (4S)-4-hydroxy-2-oxoglutarate aldolase: PA1S_09475, PA1S_09710.

[Reaction sequence 53]
(1) Sulfate <=> Adenylyl sulfate. ATP + Sulfate <=> Diphosphate + Adenylyl sulfate (R00529, EC 2.7.7.4). Catalysed by bifunctional enzyme CysN/CysC: PA1S_24110; sulfate adenylyltransferase subunit 2: PA1S_24115.
(2) Adenylyl sulfate <=> 3'-Phosphoadenylyl sulfate. ATP + Adenylyl sulfate <=> ADP + 3'-Phosphoadenylyl sulfate (R00509, EC 2.7.1.25). Catalysed by bifunctional enzyme CysN/CysC: PA1S_24110.
(3) 3'-Phosphoadenylyl sulfate <=> Sulfite. Thioredoxin + 3'-Phosphoadenylyl sulfate <=> Thioredoxin disulfide + Sulfite + Adenosine 3',5'-bisphosphate (R02021, EC 1.8.4.8). Catalysed by phosphoadenosine phosphosulfate reductase: PA1S_17220.
(4) Sulfite <=> Hydrogen sulfide. Hydrogen sulfide + 3 NADP+ + 3 H2O <=> Sulfite + 3 NADPH + 3 H+ (R00858, EC 1.8.1.2). Catalysed by sulfite reductase (NADPH) flavoprotein alpha-component: PA1S_24465; sulfite reductase (NADPH) hemoprotein beta-component: PA1S_04170, PA1S_16770.

[Reaction sequence 54]
(1) Glycine + Lipoylprotein <=> [Protein]-S8-aminomethyldihydrolipoyllysine + CO2 (R03425, EC 1.4.4.2). Catalysed by glycine cleavage system P protein (glycine dehydrogenase): PA1S_13385, PA1S_28210.
(2) [Protein]-S8-aminomethyldihydrolipoyllysine + Tetrahydrofolate <=> Dihydrolipoylprotein + 5,10-Methylenetetrahydrofolate + Ammonia (R04125, EC 2.1.2.10). Catalysed by glycine cleavage system T protein (aminomethyltransferase): gcvT (PA1S_13400), PA1S_28220.
(3) Dihydrolipoylprotein <=> Lipoylprotein. Dihydrolipoylprotein + NAD+ <=> Lipoylprotein + NADH + H+ (R03815, EC 1.8.1.4). Catalysed by dihydrolipoyl dehydrogenase: PA1S_14370, PA1S_18080, PA1S_26250.
(4) From the substrate of step 2: Glycine + Tetrahydrofolate <=> Ammonia + 5,10-Methylenetetrahydrofolate. Glycine + Tetrahydrofolate + NAD+ <=> 5,10-Methylenetetrahydrofolate + Ammonia + CO2 + NADH + H+ (R01221, EC 1.4.1.27). Catalysed by glycine cleavage system P protein (glycine dehydrogenase): PA1S_13385, PA1S_28210; dihydrolipoyl dehydrogenase: PA1S_14370, PA1S_18080, PA1S_26250; glycine cleavage system T protein (aminomethyltransferase): gcvT, PA1S_28220; glycine cleavage system H protein: PA1S_13380, PA1S_26055, PA1S_28215.

[Reaction sequence 55]
(1) Catechol <=> cis,cis-Muconate. Catechol + Oxygen <=> cis,cis-Muconate (R00817, EC 1.13.11.1). Catalysed by catechol 1,2-dioxygenase: PA1S_13110.
(2) cis,cis-Muconate <=> (S)-5-Oxo-2,5-dihydrofuran-2-acetate (R06989, EC 5.5.1.1). Catalysed by muconate cycloisomerase: PA1S_13100.
(3) (S)-5-Oxo-2,5-dihydrofuran-2-acetate <=> 2-Oxo-2,3-dihydrofuran-5-acetate (R06990, EC 5.3.3.4). Catalysed by muconolactone D-isomerase: PA1S_13105.
(4) 2-Oxo-2,3-dihydrofuran-5-acetate <=> 3-Oxoadipate. 2-Oxo-2,3-dihydrofuran-5-acetate + H2O <=> 3-Oxoadipate (R02991, EC 3.1.1.24). Catalysed by 3-oxoadipate enol-lactonase: PA1S_01190, PA1S_02430, PA1S_09245.

[Reaction sequence 56]
(1) 3-Methyl-2-oxobutanoic acid + Acetyl-CoA <=> alpha-Isopropylmalate. alpha-Isopropylmalate + CoA <=> Acetyl-CoA + 3-Methyl-2-oxobutanoic acid + H2O (R01213, EC 2.3.3.13). Catalysed by 2-isopropylmalate synthase: PA1S_06095.
(2) alpha-Isopropylmalate => (2R,3S)-3-Isopropylmalate. alpha-Isopropylmalate <=> 2-Isopropylmaleate + H2O (R03968, EC 4.2.1.33). Catalysed by 3-isopropylmalate/(R)-2-methylmalate dehydratase large subunit: PA1S_09760; 3-isopropylmalate/(R)-2-methylmalate dehydratase small subunit: PA1S_09765. Then: (2R,3S)-3-Isopropylmalate <=> 2-Isopropylmaleate + H2O (R04001, EC 4.2.1.33). Catalysed by 3-isopropylmalate/(R)-2-methylmalate dehydratase large subunit: PA1S_09760; 3-isopropylmalate/(R)-2-methylmalate dehydratase small subunit: PA1S_09765.
(3) (2R,3S)-3-Isopropylmalate <=> 4-Methyl-2-oxopentanoate. (2R,3S)-3-Isopropylmalate + NAD+ <=> (2S)-2-Isopropyl-3-oxosuccinate + NADH + H+ (R04426, EC 1.1.1.85). Catalysed by 3-isopropylmalate dehydrogenase: PA1S_09775. Then: 4-Methyl-2-oxopentanoate + CO2 <=> (2S)-2-Isopropyl-3-oxosuccinate (R01652). Non-enzymatic.

[Reaction sequence 57 (genes listed for only part of it)]
(1) Acetyl-CoA <=> Malonyl-CoA. ATP + Acetyl-CoA + HCO3- <=> ADP + Orthophosphate + Malonyl-CoA (R00742, EC 6.4.1.2). Catalysed by acetyl-CoA carboxylase, biotin carboxylase subunit: PA1S_02500, PA1S_26345; acetyl-CoA carboxylase carboxyl transferase subunit alpha: PA1S_07215; acetyl-CoA carboxylase carboxyl transferase subunit beta: PA1S_09805; acetyl-CoA carboxylase biotin carboxyl carrier protein: PA1S_02495, PA1S_26340.
(2) Malonyl-CoA <=> Malonyl-[acyl-carrier protein]. Malonyl-CoA + Acyl-carrier protein <=> CoA + Malonyl-[acyl-carrier protein] (R01626, EC 2.3.1.39). Catalysed by [acyl-carrier-protein] S-malonyltransferase: PA1S_10555.
(3) From the substrate of step 1: Acetyl-CoA <=> Acetyl-[acyl-carrier protein]. Reaction R01624. No gene is listed for this step.
(4) Acetyl-[acyl-carrier protein] + Malonyl-[acyl-carrier protein] <=> Acetoacetyl-[acp]. Reaction R04355 (PA1S_00530, PA1S_17970, PA1S_10570, PA1S_19060), as in step 1 of reaction sequence 1.
- Alternative to steps 3-4: Acetyl-CoA + Malonyl-[acyl-carrier protein] <=> Acetoacetyl-[acp]. Acetyl-CoA + Malonyl-[acyl-carrier protein] <=> Acetoacetyl-[acp] + CoA + CO2 (R10707, EC 2.3.1.180). Catalysed by 3-oxoacyl-[acyl-carrier-protein] synthase III: PA1S_08680, PA1S_20500; acetoacetyl-[acyl-carrier protein] synthase: PA1S_28010.

[Reaction sequence 58]
(1) D-Glucose 1-phosphate <=> dTDP-glucose. dTTP + D-Glucose 1-phosphate <=> Diphosphate + dTDP-glucose (R02328, EC 2.7.7.24). Catalysed by glucose-1-phosphate thymidylyltransferase: PA1S_27955.
(2) dTDP-glucose <=> dTDP-4-oxo-6-deoxy-D-glucose. dTDP-glucose <=> dTDP-4-oxo-6-deoxy-D-glucose + H2O (R06513, EC 4.2.1.46). Catalysed by dTDP-glucose 4,6-dehydratase: PA1S_27945.
(3) dTDP-4-oxo-6-deoxy-D-glucose <=> dTDP-4-dehydro-beta-L-rhamnose (R06514, EC 5.1.3.13). Catalysed by dTDP-4-dehydrorhamnose 3,5-epimerase: PA1S_27960.
(4) dTDP-4-dehydro-beta-L-rhamnose <=> dTDP-L-rhamnose. dTDP-L-rhamnose + NADP+ <=> dTDP-4-dehydro-beta-L-rhamnose + NADPH + H+ (R02777, EC 1.1.1.133). Catalysed by dTDP-4-dehydrorhamnose reductase: PA1S_04485, PA1S_27950.

[Reaction sequence 59]
(1) Octanoyl-[acp] <=> [Lipoyl-carrier protein E2]-N6-octanoyl-L-lysine. Octanoyl-[acp] + Lipoyl-carrier protein E2 <=> [Lipoyl-carrier protein E2]-N6-octanoyl-L-lysine + Acyl-carrier protein (R12427, EC 2.3.1.181). Catalysed by lipoyl(octanoyl) transferase: PA1S_04845.
(2) [Lipoyl-carrier protein E2]-N6-octanoyl-L-lysine <=> Enzyme N6-(dihydrolipoyl)lysine. [Lipoyl-carrier protein E2]-N6-octanoyl-L-lysine + [Fe-S] cluster scaffold protein carrying a [4Fe-4S]2+ cluster + 2 S-Adenosyl-L-methionine + 2 Reduced [2Fe-2S] ferredoxin + 8 H+ <=> Enzyme N6-(dihydrolipoyl)lysine + [Fe-S] cluster scaffold protein + 2 Hydrogen sulfide + 4 Fe2+ + 2 L-Methionine + 2 5'-Deoxyadenosine + 2 Oxidized [2Fe-2S] ferredoxin (R12423, EC 2.8.1.8). Catalysed by lipoyl synthase: PA1S_04850.
(3) From the substrate of step 1: Octanoyl-[acp] <=> [Glycine cleavage system H]-N6-octanoyl-L-lysine. Octanoyl-[acp] + Glycine cleavage system H <=> [Glycine cleavage system H]-N6-octanoyl-L-lysine + Acyl-carrier protein (R12428, EC 2.3.1.181). Catalysed by lipoyl(octanoyl) transferase: PA1S_04845.
(4) [Glycine cleavage system H]-N6-octanoyl-L-lysine <=> Dihydrolipoylprotein. [Glycine cleavage system H]-N6-octanoyl-L-lysine + [Fe-S] cluster scaffold protein carrying a [4Fe-4S]2+ cluster + 2 S-Adenosyl-L-methionine + 2 Reduced [2Fe-2S] ferredoxin + 8 H+ <=> Dihydrolipoylprotein + [Fe-S] cluster scaffold protein + 2 Hydrogen sulfide + 4 Fe2+ + 2 L-Methionine + 2 5'-Deoxyadenosine + 2 Oxidized [2Fe-2S] ferredoxin (R12424, EC 2.8.1.8). Catalysed by lipoyl synthase: PA1S_04850.

[Reaction sequence 60]
(1) Hydroxyproline <=> cis-4-Hydroxy-D-proline (R03296, EC 5.1.1.8). Catalysed by 4-hydroxyproline epimerase: PA1S_19570.
(2) cis-4-Hydroxy-D-proline <=> 1-Pyrroline-4-hydroxy-2-carboxylate. cis-4-Hydroxy-D-proline + Acceptor <=> 1-Pyrroline-4-hydroxy-2-carboxylate + Reduced acceptor (R11428, EC 1.5.99.-). Catalysed by D-hydroxyproline dehydrogenase subunit beta: PA1S_19575; D-hydroxyproline dehydrogenase subunit alpha: PA1S_19585; D-hydroxyproline dehydrogenase subunit gamma: PA1S_19580.
(3) 1-Pyrroline-4-hydroxy-2-carboxylate <=> 2,5-Dioxopentanoate. 1-Pyrroline-4-hydroxy-2-carboxylate + H2O <=> 2,5-Dioxopentanoate + Ammonia (R02280, EC 3.5.4.22). Catalysed by 1-pyrroline-4-hydroxy-2-carboxylate deaminase: PA1S_19645.
(4) 2,5-Dioxopentanoate <=> 2-Oxoglutarate. 2,5-Dioxopentanoate + NADP+ + H2O <=> 2-Oxoglutarate + NADPH + H+ (R00264, EC 1.2.1.26, 1.2.1.3). Catalysed by aldehyde dehydrogenase (NAD+): PA1S_26595; 2,5-dioxopentanoate dehydrogenase: PA1S_14645, PA1S_19650.

[Reaction sequence 61]
(1) GMP <=> Guanosine. GMP + H2O <=> Guanosine + Orthophosphate (R01227, EC 3.1.3.5, 3.1.3.-). Catalysed by 5'/3'-nucleotidase: PA1S_07285; GMP/IMP 5'-nucleotidase: PA1S_28025.
(2) Guanosine <=> Guanine. Guanosine + Orthophosphate <=> Guanine + alpha-D-Ribose 1-phosphate (R02147, EC 2.4.2.1). Catalysed by purine-nucleoside/S-methyl-5'-thioadenosine phosphorylase / adenosine deaminase: PA1S_18685, PA1S_24635; purine/pyrimidine-nucleoside phosphorylase: PA1S_18150.
(3) Guanine <=> Xanthine. Guanine + H2O <=> Xanthine + Ammonia (R01676, EC 3.5.4.3). Catalysed by guanine deaminase: PA1S_00710, PA1S_13150, PA1S_18420.
(4) Xanthine <=> Urate. Reaction R02103 (PA1S_16265, PA1S_16270, PA1S_18405, PA1S_18410, PA1S_16275), as in step 7 of reaction sequence 36.

[Reaction sequence 62]
(1) 1,6-Anhydro-N-acetyl-beta-muramate <=> N-Acetylmuramic acid 6-phosphate. ATP + 1,6-Anhydro-N-acetyl-beta-muramate + H2O <=> ADP + N-Acetylmuramic acid 6-phosphate (R12755, EC 2.7.1.170). Catalysed by anhydro-N-acetylmuramic acid kinase: PA1S_03360.
(2) N-Acetylmuramic acid 6-phosphate <=> N-Acetylmuramate. N-Acetylmuramic acid 6-phosphate + H2O <=> N-Acetylmuramate + Orthophosphate (R11785, EC 3.1.3.105). Catalysed by N-acetyl-D-muramate 6-phosphate phosphatase: PA1S_09520.
(3) N-Acetylmuramate <=> N-Acetylmuramic acid alpha-1-phosphate. N-Acetylmuramate + ATP <=> N-Acetylmuramic acid alpha-1-phosphate + ADP (R11024, EC 2.7.1.221). Catalysed by N-acetylmuramate 1-kinase: PA1S_03020.
(4) N-Acetylmuramic acid alpha-1-phosphate <=> UDP-N-acetylmuramate. N-Acetylmuramic acid alpha-1-phosphate + UTP <=> UDP-N-acetylmuramate + Diphosphate (R11025, EC 2.7.7.99). Catalysed by N-acetyl-alpha-D-muramate 1-phosphate uridylyltransferase: PA1S_03025.

[Reaction sequence 63]
(1) 3-Phospho-D-glycerate <=> 3-Phosphonooxypyruvate. 3-Phospho-D-glycerate + NAD+ <=> 3-Phosphonooxypyruvate + NADH + H+ (R01513, EC 1.1.1.95). Catalysed by D-3-phosphoglycerate dehydrogenase / 2-oxoglutarate reductase: PA1S_01590.
(2) 3-Phosphonooxypyruvate <=> O-Phospho-L-serine. O-Phospho-L-serine + 2-Oxoglutarate <=> 3-Phosphonooxypyruvate + L-Glutamate (R04173, EC 2.6.1.52). Catalysed by phosphoserine aminotransferase: PA1S_09545.
(3) O-Phospho-L-serine <=> L-Serine. O-Phospho-L-serine + H2O <=> L-Serine + Orthophosphate (R00582, EC 3.1.3.3). Catalysed by phosphoserine phosphatase: PA1S_26910; phosphoserine / homoserine phosphotransferase: thrH.

[Reaction sequence 64]
(1) Chorismate <=> Prephenate (R01715, EC 5.4.99.5). Catalysed by chorismate mutase: PA1S_28065; chorismate mutase / prephenate dehydratase: PA1S_09550.
(2) Prephenate <=> Phenylpyruvate. Prephenate <=> Phenylpyruvate + H2O + CO2 (R01373, EC 4.2.1.51, 4.2.1.91). Catalysed by cyclohexadienyl dehydratase: PA1S_07940; chorismate mutase / prephenate dehydratase: PA1S_09550.
(3) Phenylpyruvate <=> L-Phenylalanine. L-Phenylalanine + 2-Oxoglutarate <=> Phenylpyruvate + L-Glutamate (R00694, EC 2.6.1.1, 2.6.1.57, 2.6.1.9). Catalysed by aspartate aminotransferase: PA1S_22090; histidinol-phosphate aminotransferase: PA1S_09555, PA1S_12985, PA1S_24135; aromatic-amino-acid transaminase: PA1S_09650.

[Reaction sequence 65]
(1) Chorismate <=> Prephenate. Reaction R01715 (PA1S_28065, PA1S_09550), as in step 1 of reaction sequence 64.
(2) Prephenate <=> L-Arogenate. Oxaloacetate + L-Arogenate <=> L-Aspartate + Prephenate (R01731, EC 2.6.1.57). Catalysed by aromatic-amino-acid transaminase: PA1S_09650.
(3) L-Arogenate <=> L-Tyrosine. L-Arogenate + NAD+ <=> L-Tyrosine + CO2 + NADH + H+ (R00732, EC 1.3.1.43). Catalysed by cyclohexadieny/prephenate dehydrogenase / 3-phosphoshikimate 1-carboxyvinyltransferase: PA1S_09560.

[Reaction sequence 66]
(1) L-Glutamate <=> L-Glutamyl 5-phosphate. ATP + L-Glutamate <=> ADP + L-Glutamyl 5-phosphate (R00239, EC 2.7.2.11). Catalysed by glutamate 5-kinase: PA1S_24750.
(2) L-Glutamyl 5-phosphate <=> L-Glutamate 5-semialdehyde. L-Glutamate 5-semialdehyde + Orthophosphate + NADP+ <=> L-Glutamyl 5-phosphate + NADPH + H+ (R03313, EC 1.2.1.41). Catalysed by glutamate-5-semialdehyde dehydrogenase: PA1S_04795.
(3) L-Glutamate 5-semialdehyde <=> (S)-1-Pyrroline-5-carboxylate. L-Glutamate 5-semialdehyde <=> (S)-1-Pyrroline-5-carboxylate + H2O (R03314). Non-enzymatic.
(4) (S)-1-Pyrroline-5-carboxylate <=> L-Proline. L-Proline + NADP+ <=> (S)-1-Pyrroline-5-carboxylate + NADPH + H+ (R01251, EC 1.5.1.2). Catalysed by pyrroline-5-carboxylate reductase: PA1S_01995.

[Reaction sequence 67]
(1) alpha-D-Glucose <=> alpha-D-Glucose 6-phosphate. ATP + alpha-D-Glucose <=> ADP + alpha-D-Glucose 6-phosphate (R01786, EC 2.7.1.2). Catalysed by glucokinase: PA1S_09415.
(2) alpha-D-Glucose 6-phosphate <=> D-Glucose 1-phosphate. D-Glucose 1-phosphate <=> alpha-D-Glucose 6-phosphate (R00959, EC 5.4.2.2). Catalysed by phosphomannomutase / phosphoglucomutase: PA1S_28765.
(3) D-Glucose 1-phosphate <=> UDP-glucose. UTP + D-Glucose 1-phosphate <=> Diphosphate + UDP-glucose (R00289, EC 2.7.7.9). Catalysed by UTP--glucose-1-phosphate uridylyltransferase: PA1S_15575.

[Reaction sequence 68]
(1) Choline <=> Betaine aldehyde. Choline + Acceptor <=> Betaine aldehyde + Reduced acceptor (R01025, EC 1.1.99.1). Catalysed by choline dehydrogenase: PA1S_29040.
(2) Betaine aldehyde <=> Betaine. Betaine aldehyde + NAD+ + H2O <=> Betaine + NADH + 2 H+ (R02565, EC 1.2.1.8). Catalysed by betaine-aldehyde dehydrogenase: PA1S_29045. Alternatively: Betaine aldehyde + NADP+ + H2O <=> Betaine + NADPH + 2 H+ (R02566, EC 1.2.1.8). Catalysed by betaine-aldehyde dehydrogenase: PA1S_29045.

[Reaction sequence 69]
(1) Nitrate <=> Nitrite. Reaction R00798 (narZ, narH, PA1S_17100, PA1S_05480, PA1S_20030, PA1S_20035), as in step 1 of reaction sequence 33.
(2) Nitrite <=> Ammonia. Ammonia + 3 NAD+ + 2 H2O <=> Nitrite + 3 NADH + 3 H+ (R00787, EC 1.7.1.4). Catalysed by nitrite reductase [NAD(P)H] small subunit: PA1S_17095; nitrite reductase [NAD(P)H] large subunit: PA1S_17090. Alternatively: Ammonia + 3 NADP+ + 2 H2O <=> Nitrite + 3 NADPH + 3 H+ (R00789, EC 1.7.1.4). Catalysed by nitrite reductase [NAD(P)H] small subunit: PA1S_17095; nitrite reductase [NAD(P)H] large subunit: PA1S_17090.

[Reaction sequence 70]
(1) Phosphatidate <=> CDP-diacylglycerol. CTP + Phosphatidate <=> Diphosphate + CDP-diacylglycerol (R01799, EC 2.7.7.41). Catalysed by phosphatidate cytidylyltransferase: PA1S_07155, PA1S_12960.
(2) CDP-diacylglycerol <=> Phosphatidylserine. CDP-diacylglycerol + L-Serine <=> CMP + Phosphatidylserine (R01800, EC 2.7.8.8). Catalysed by CDP-diacylglycerol---serine O-phosphatidyltransferase: PA1S_25460.
(3) Phosphatidylserine <=> Phosphatidylethanolamine. Phosphatidylserine <=> Phosphatidylethanolamine + CO2 (R02055, EC 4.1.1.65). Catalysed by phosphatidylserine decarboxylase: PA1S_26895.

[Reaction sequence 71]
(1) Carbamoyl phosphate + L-Ornithine <=> L-Citrulline. Carbamoyl phosphate + L-Ornithine <=> Orthophosphate + L-Citrulline (R01398, EC 2.1.3.3). Catalysed by ornithine carbamoyltransferase: PA1S_07735, PA1S_28000.
(2) L-Citrulline + L-Aspartate <=> N-(L-Arginino)succinate. ATP + L-Citrulline + L-Aspartate <=> AMP + Diphosphate + N-(L-Arginino)succinate (R01954, EC 6.3.4.5). Catalysed by argininosuccinate synthase: PA1S_07795.
(3) N-(L-Arginino)succinate <=> L-Arginine + Fumarate. N-(L-Arginino)succinate <=> Fumarate + L-Arginine (R01086, EC 4.3.2.1). Catalysed by argininosuccinate lyase: PA1S_28465.

[Reaction sequence 72]
(1) D-Arginine <=> 5-Guanidino-2-oxopentanoate. D-Arginine + Acceptor + H2O <=> 5-Guanidino-2-oxopentanoate + Ammonia + Reduced acceptor (R11018, EC 1.4.99.6). Catalysed by D-arginine dehydrogenase: PA1S_05505.
(2) 5-Guanidino-2-oxopentanoate <=> L-Arginine. 5-Guanidino-2-oxopentanoate + NADH + H+ + Ammonia <=> L-Arginine + NAD+ + H2O (R11031, EC 1.4.1.25). Catalysed by L-arginine dehydrogenase: PA1S_05510. Alternatively: 5-Guanidino-2-oxopentanoate + NADPH + H+ + Ammonia <=> L-Arginine + NADP+ + H2O (R11032, EC 1.4.1.25). Catalysed by L-arginine dehydrogenase: PA1S_05510.

[Reaction sequence 73]
(1) UDP-N-acetyl-alpha-D-glucosamine <=> UDP-2-acetamido-4-dehydro-2,6-dideoxyglucose. UDP-N-acetyl-alpha-D-glucosamine <=> UDP-2-acetamido-4-dehydro-2,6-dideoxyglucose + H2O (R10266, EC 4.2.1.135). Catalysed by UDP-N-acetylglucosamine 4,6-dehydratase: PA1S_09635.
(2) UDP-2-acetamido-4-dehydro-2,6-dideoxyglucose <=> UDP-2-acetamido-2,6-dideoxy-alpha-D-glucose. UDP-2-acetamido-4-dehydro-2,6-dideoxyglucose + NADPH + H+ <=> UDP-2-acetamido-2,6-dideoxy-alpha-D-glucose + NADP+ (R12556, EC 1.1.1.426). Catalysed by UDP-N-acetyl-alpha-D-quinovosamine dehydrogenase: PA1S_09625. Alternatively: UDP-2-acetamido-4-dehydro-2,6-dideoxyglucose + NADH + H+ <=> UDP-2-acetamido-2,6-dideoxy-alpha-D-glucose + NAD+ (R12760, EC 1.1.1.426). Catalysed by UDP-N-acetyl-alpha-D-quinovosamine dehydrogenase: PA1S_09625.

[Reaction sequence 74]
(1) D-Fructose 6-phosphate <=> D-Mannose 6-phosphate. D-Mannose 6-phosphate <=> D-Fructose 6-phosphate (R00772, EC 5.3.1.8). Catalysed by mannose-1-phosphate guanylyltransferase / mannose-6-phosphate isomerase: cpsB (PA1S_07665), PA1S_14460, PA1S_29450.
(2) D-Mannose 6-phosphate <=> D-Mannose 1-phosphate (R01818, EC 5.4.2.8). Catalysed by phosphomannomutase / phosphoglucomutase: PA1S_28765.
(3) D-Mannose 1-phosphate <=> GDP-mannose. GTP + D-Mannose 1-phosphate <=> Diphosphate + GDP-mannose (R00885, EC 2.7.7.13). Catalysed by mannose-1-phosphate guanylyltransferase / mannose-6-phosphate isomerase: cpsB, PA1S_14460, PA1S_29450.

[Reaction sequence 75]
(1) GDP-mannose <=> GDP-4-dehydro-6-deoxy-D-mannose. GDP-mannose <=> GDP-4-dehydro-6-deoxy-D-mannose + H2O (R00888, EC 4.2.1.47). Catalysed by GDPmannose 4,6-dehydratase: PA1S_29455.
(2) GDP-4-dehydro-6-deoxy-D-mannose <=> GDP-6-deoxy-D-mannose. GDP-6-deoxy-D-mannose + NAD+ <=> GDP-4-dehydro-6-deoxy-D-mannose + NADH + H+ (R03397, EC 1.1.1.281). Catalysed by GDP-4-dehydro-6-deoxy-D-mannose reductase: PA1S_29460. Alternatively: GDP-6-deoxy-D-mannose + NADP+ <=> GDP-4-dehydro-6-deoxy-D-mannose + NADPH + H+ (R03399, EC 1.1.1.281). Catalysed by GDP-4-dehydro-6-deoxy-D-mannose reductase: PA1S_29460.

[Reaction sequence 76]
(1) L-Serine <=> O-Acetyl-L-serine. L-Serine + Acetyl-CoA <=> O-Acetyl-L-serine + CoA (R00586, EC 2.3.1.30). Catalysed by serine O-acetyltransferase: PA1S_05975.
(2) O-Acetyl-L-serine + Hydrogen sulfide <=> L-Cysteine. O-Acetyl-L-serine + Hydrogen sulfide <=> L-Cysteine + Acetate (R00897, EC 2.5.1.47). Catalysed by cysteine synthase: PA1S_12035.

[Reaction sequence 77 (genes listed for only part of it)]
(1) Putrescine <=> N-Acetylputrescine. Reaction R01156. No gene is listed for this step.
(2) N-Acetylputrescine <=> N4-Acetylaminobutanal. N-Acetylputrescine + H2O + Oxygen <=> N4-Acetylaminobutanal + Ammonia + Hydrogen peroxide (R04025, EC 1.4.3.4). Catalysed by monoamine oxidase: PA1S_02135.
(3) N4-Acetylaminobutanal <=> 4-Acetamidobutanoate. N4-Acetylaminobutanal + NAD+ + H2O <=> 4-Acetamidobutanoate + NADH + H+ (R05050, EC 1.2.1.3). Catalysed by aldehyde dehydrogenase (NAD+): PA1S_26595.
(4) 4-Acetamidobutanoate <=> 4-Aminobutanoate. Reaction R01987. No gene is listed for this step.

[Reaction sequence 78]
(1) L-Glutamate <=> gamma-L-Glutamyl-L-cysteine. ATP + L-Glutamate + L-Cysteine <=> ADP + Orthophosphate + gamma-L-Glutamyl-L-cysteine (R00894, EC 6.3.2.2). Catalysed by glutamate---cysteine ligase: PA1S_28160; glutamate---cysteine ligase / carboxylate-amine ligase: PA1S_14785.
(2) gamma-L-Glutamyl-L-cysteine <=> Glutathione. ATP + gamma-L-Glutamyl-L-cysteine + Glycine <=> ADP + Orthophosphate + Glutathione (R00497, EC 6.3.2.3). Catalysed by glutathione synthase: PA1S_02065.

[Reaction sequence 79]
(1) Anthranilate <=> Catechol. Anthranilate + Oxygen + NADH + H+ <=> Catechol + Ammonia + CO2 + NAD+ (R00823, EC 1.14.12.1). Catalysed by anthranilate 1,2-dioxygenase (deaminating, decarboxylating) large subunit: PA1S_13085; anthranilate 1,2-dioxygenase (deaminating, decarboxylating) small subunit: PA1S_13080; anthranilate 1,2-dioxygenase reductase component: antC (PA1S_13075). Alternatively: Anthranilate + Oxygen + NADPH + H+ <=> Catechol + Ammonia + CO2 + NADP+ (R00825, EC 1.14.12.1). Catalysed by anthranilate 1,2-dioxygenase (deaminating, decarboxylating) large subunit: PA1S_13085; anthranilate 1,2-dioxygenase (deaminating, decarboxylating) small subunit: PA1S_13080; anthranilate 1,2-dioxygenase reductase component: antC.

[Reaction sequence 80]
(1) Acetyl-CoA <=> Acetyl phosphate. Acetyl-CoA + Orthophosphate <=> CoA + Acetyl phosphate (R00230, EC 2.3.1.8). Catalysed by phosphate acetyltransferase: PA1S_22270.
(2) Acetyl phosphate <=> Acetate. ATP + Acetate <=> ADP + Acetyl phosphate (R00315, EC 2.7.2.1). Catalysed by acetate kinase: PA1S_22265.

[Reaction sequence 81]
(1) L-Proline <=> (S)-1-Pyrroline-5-carboxylate. L-Proline + Quinone <=> (S)-1-Pyrroline-5-carboxylate + Hydroquinone (R01253, EC 1.5.5.2). Catalysed by RHH-type transcriptional regulator, proline utilization regulon repressor / proline dehydrogenase / delta 1-pyrroline-5-carboxylate dehydrogenase: PA1S_22745.
(2) (S)-1-Pyrroline-5-carboxylate <=> L-Glutamate 5-semialdehyde. L-Glutamate 5-semialdehyde <=> (S)-1-Pyrroline-5-carboxylate + H2O (R03314). Non-enzymatic.
(3) L-Glutamate 5-semialdehyde <=> L-Glutamate. L-Glutamate 5-semialdehyde + NADP+ + H2O <=> L-Glutamate + NADPH + H+ (R13148, EC 1.2.1.88). Catalysed by RHH-type transcriptional regulator, proline utilization regulon repressor / proline dehydrogenase / delta 1-pyrroline-5-carboxylate dehydrogenase: PA1S_22745.

[Reaction sequence 82 (genes listed for only part of it)]
(1) Uroporphyrinogen III <=> Precorrin 2. Reaction R03194 (PA1S_12550, PA1S_02575, PA1S_17105, PA1S_28440), as in step 6 of reaction sequence 20.
(2) Precorrin 2 <=> Sirohydrochlorin. Reaction R03947 (PA1S_12550), as in step 7 of reaction sequence 20.
(3) Sirohydrochlorin <=> Cobalt-sirohydrochlorin. Reaction R05807. No gene is listed for this step.
(4) Cobalt-sirohydrochlorin <=> Cobalt-factor III. Cobalt-sirohydrochlorin + S-Adenosyl-L-methionine <=> Cobalt-factor III + S-Adenosyl-L-homocysteine (R05808, EC 2.1.1.151). Catalysed by precorrin-2/cobalt-factor-2 C20-methyltransferase: PA1S_10890.
(5) Cobalt-factor III <=> Cobalt-precorrin 4. S-Adenosyl-L-methionine + Cobalt-factor III + Reduced acceptor <=> S-Adenosyl-L-homocysteine + Cobalt-precorrin 4 + Acceptor (R11580, EC 2.1.1.272). Catalysed by cobalt-precorrin 5A hydrolase / cobalt-factor III methyltransferase / precorrin-3B C17-methyltransferase: PA1S_10895.
(6) Cobalt-precorrin 4 <=> Cobalt-precorrin 5A. Cobalt-precorrin 4 + S-Adenosyl-L-methionine <=> Cobalt-precorrin 5A + S-Adenosyl-L-homocysteine (R05810, EC 2.1.1.271). Catalysed by precorrin-4/cobalt-precorrin-4 C11-methyltransferase: PA1S_10655.
(7) Cobalt-precorrin 5A <=> Cobalt-precorrin 5B. Cobalt-precorrin 5A + H2O <=> Cobalt-precorrin 5B + Acetaldehyde (R07772, EC 3.7.1.12). Catalysed by cobalt-precorrin 5A hydrolase: PA1S_10660; cobalt-precorrin 5A hydrolase / cobalt-factor III methyltransferase / precorrin-3B C17-methyltransferase: PA1S_10895.
(8) Cobalt-precorrin 5B <=> Cobalt-precorrin 6. Cobalt-precorrin 5B + S-Adenosyl-L-methionine <=> Cobalt-precorrin 6 + S-Adenosyl-L-homocysteine (R07773, EC 2.1.1.195). Catalysed by cobalt-precorrin-5B (C1)-methyltransferase: PA1S_10870.
(9) Cobalt-precorrin 6 <=> Cobalt-dihydro-precorrin 6. Cobalt-precorrin 6 + NADH + H+ <=> Cobalt-dihydro-precorrin 6 + NAD+ (R05812, EC 1.3.1.106). Catalysed by precorrin-6A/cobalt-precorrin-6A reductase: PA1S_10865.

Name of this pathway: Metabolic pathways - Pseudomonas aeruginosa PA1
KEGG pathway paep01100
